Path2Models BMID000000142443: Glyoxylate and dicarboxylate metabolism
Organism: Francisella tularensis subsp. tularensis (strain NE061598)
10 reactions and 11 genes.
The model assigns no subsystems; reactions are grouped by the KEGG pathway of their KEGG reaction, so a group may be only a fragment of its pathway. Arrows are two-way because the pipeline did not curate directions.

1. isocitrate hydro-lyase (cis-aconitate-forming), EC 4.2.1.3
   H2O + cis-aconitate(3-) <-> isocitrate(3-)  (intracellular)
   Genes: NE061598_00475

2. citrate hydro-lyase (cis-aconitate-forming), EC 4.2.1.3, 4.2.1.4
   H2O + cis-aconitate(3-) <-> citrate  (intracellular)
   Genes: NE061598_00475

3. acetyl-CoA:oxaloacetate C-acetyltransferase (thioester-hydrolysing), EC 2.3.3.1, 2.3.3.3, 4.1.3.7
   H2O + acetyl-CoA(4-) + oxaloacetate <-> H(+) + CoA + citrate  (intracellular)
   Genes: NE061598_00390

4. L-Glutamate:ammonia ligase (ADP-forming), EC 6.3.1.2
   H(+) + L-glutamine zwitterion + ADP + phosphate <-> NH4(+) + ATP + L-glutamate  (intracellular)
   Genes: NE061598_01110 or NE061598_01105

5. glycine synthase, EC 1.4.4.2, 1.8.1.4, 2.1.2.10
   glycine + (6S)-5,6,7,8-tetrahydrofolate + NAD(+) <-> NADH(2-) + CO(2) + NH4(+) + (6R)-5,10-methylenetetrahydrofolate  (intracellular)
   Genes: NE061598_02275 or NE061598_04650 or NE061598_02270

6. Formate:NAD+ oxidoreductase, EC 1.2.1.2
   formate + NAD(+) <-> NADH(2-) + CO(2)  (intracellular)
   Genes: NE061598_09595

7. (S)-malate:NAD+ oxidoreductase, EC 1.1.1.299, 1.1.1.37, 1.1.1.38
   H(+) + NADH(2-) + oxaloacetate <-> NAD(+) + (S)-malate  (intracellular)
   Genes: NE061598_03030

8. 5,10-Methylenetetrahydrofolate:glycine hydroxymethyltransferase, EC 2.1.2.1
   (6R)-5,10-methylenetetrahydrofolate + H2O + glycine <-> L-serine + (6S)-5,6,7,8-tetrahydrofolate  (intracellular)
   Genes: NE061598_07180 or NE061598_02270

9. L-Serine:glyoxylate aminotransferase, EC 2.6.1.45
   L-serine + glyoxylate <-> glycine + 3-hydroxypyruvate  (intracellular)
   Genes: NE061598_07180

10. 2-Phosphoglycolate phosphohydrolase, EC 3.1.3.18
   H2O + 2-phosphonatoglycolate(3-) <-> glycolate + phosphate  (intracellular)
   Genes: NE061598_02735

Genes: NE061598_00475, NE061598_00390, NE061598_03030, NE061598_01110, NE061598_01105, NE061598_07180, NE061598_02270, NE061598_09595, NE061598_02735, NE061598_02275, NE061598_04650